Inositol phosphate metabolism in an organism or community that the file does not name
Subsystem of SRR9205996.asm1 (Gibbons-Lab/2021_microbiome_course_data), a genome-scale metabolic model of an organism or community that the file does not name. It holds 3 reactions and 1 gene.
The model file names no subsystems; reactions are grouped by the subsystem or pathway that their identifiers have in BiGG, VMH, KEGG or MetaCyc, so a group may be only a fragment of its pathway.

1. Myo Inositol 1 phosphate synthase (MI1PS), EC 5.5.1.4
   D-Glucose 6-phosphate => 1D-myo-Inositol 1-phosphate  (cytosol)

2. 1D-myo-inositol-3-phosphate lyase (isomerizing) (MI3PS), EC 5.5.1.4
   D-Glucose 6-phosphate <=> 1D-myo-Inositol 3-phosphate  (cytosol)

3. 1D-myo-Inositol 3-phosphate phosphohydrolase (MI3PP), EC 3.1.3.25
   H2O + 1D-myo-Inositol 3-phosphate => Myo-Inositol + Phosphate  (cytosol)
   Genes: k141_12_43